One subsystem of AGORA2 Enterococcus faecalis ATCC 35038, a genome-scale metabolic model of Enterococcus faecalis ATCC 35038, version 2.01: 4 reactions and 8 genes.

reaction | equation | compartment | EC | gene rule | PMID
Adenine Phosphoribosyltransferase | Adenine + 5-Phospho-alpha-D-ribose 1-diphosphate → AMP + Diphosphate | cytosol | 2.4.2.7, 2.4.2.8 | WP_002357441.1 or WMK_RS11145 | -
Guanine Phosphoribosyltransferase | Guanine + 5-Phospho-alpha-D-ribose 1-diphosphate → GMP + Diphosphate | cytosol | 2.4.2.22, 2.4.2.7, 2.4.2.8 | WMK_RS04980 or WP_002356260.1 | -
Hypoxanthine Phosphoribosyltransferase (Hypoxanthine) | Hypoxanthine + 5-Phospho-alpha-D-ribose 1-diphosphate → IMP + Diphosphate | cytosol | 2.4.2.8 | WMK_RS04980 or WP_002356260.1 | -
uracil phosphoribosyltransferase | 5-Phospho-alpha-D-ribose 1-diphosphate + uracil → Diphosphate + UMP | cytosol | 2.4.2.9 | WMK_RS11305 and (WMK_RS11305 or WP_002356624.1 or WMK_RS14740 or WP_002379040.1) | -

Subsystem: Nucleotide salvage pathway